Model Exported from COBRA Toolbox (emilpaulitz/PCM): MetaCyc:plaunotol biosynthesis
Organism: an organism or community that the file does not name
18 reactions and 9 genes.

- [PR0101] Isopentenyl_diphosphate + [PR010301] trans_trans-Farnesyl_diphosphate + 8.15051 prot_G00909 → Diphosphate, Pyrophosphate + Geranylgeranyl_diphosphate in the chloroplast. geranylgeranyl pyrophosphate synthetase d0 (EC 2.5.1.29), encoded by ATKyr_1_3G23630.
- Diphosphate, Pyrophosphate + Geranylgeranyl_diphosphate + 8.15051 prot_G00909 → [PR0101] Isopentenyl_diphosphate + [PR010301] trans_trans-Farnesyl_diphosphate in the chloroplast. geranylgeranyl_pyrophosphate_synthetase_d0 (reversible) (EC 2.5.1.29), encoded by ATKyr_1_3G23630.
- [PR0101] Isopentenyl_diphosphate + [PR010301] trans_trans-Farnesyl_diphosphate + 8.12197 prot_G00670 → Diphosphate, Pyrophosphate + Geranylgeranyl_diphosphate in the chloroplast. geranylgeranyl pyrophosphate synthetase d0 (EC 2.5.1.29), encoded by ATKyr_1_3G23660.
- Diphosphate, Pyrophosphate + Geranylgeranyl_diphosphate + 8.12197 prot_G00670 → [PR0101] Isopentenyl_diphosphate + [PR010301] trans_trans-Farnesyl_diphosphate in the chloroplast. geranylgeranyl_pyrophosphate_synthetase_d0 (reversible) (EC 2.5.1.29), encoded by ATKyr_1_3G23660.
- [PR0101] Isopentenyl_diphosphate + [PR010301] trans_trans-Farnesyl_diphosphate + 8.18611 prot_G00749 → Diphosphate, Pyrophosphate + Geranylgeranyl_diphosphate in the chloroplast. geranylgeranyl pyrophosphate synthetase d0 (EC 2.5.1.29), encoded by ATKyr_1_3G23680.
- Diphosphate, Pyrophosphate + Geranylgeranyl_diphosphate + 8.18611 prot_G00749 → [PR0101] Isopentenyl_diphosphate + [PR010301] trans_trans-Farnesyl_diphosphate in the chloroplast. geranylgeranyl_pyrophosphate_synthetase_d0 (reversible) (EC 2.5.1.29), encoded by ATKyr_1_3G23680.
- [PR0101] Isopentenyl_diphosphate + [PR010301] trans_trans-Farnesyl_diphosphate + 8.05758 prot_G00745 → Diphosphate, Pyrophosphate + Geranylgeranyl_diphosphate in the chloroplast. geranylgeranyl pyrophosphate synthetase d0 (EC 2.5.1.29), encoded by ATKyr_1_3G38420.
- Diphosphate, Pyrophosphate + Geranylgeranyl_diphosphate + 8.05758 prot_G00745 → [PR0101] Isopentenyl_diphosphate + [PR010301] trans_trans-Farnesyl_diphosphate in the chloroplast. geranylgeranyl_pyrophosphate_synthetase_d0 (reversible) (EC 2.5.1.29), encoded by ATKyr_1_3G38420.
- [PR0101] Isopentenyl_diphosphate + [PR010301] trans_trans-Farnesyl_diphosphate + 8.19722 prot_G00921 → Diphosphate, Pyrophosphate + Geranylgeranyl_diphosphate in the chloroplast. geranylgeranyl pyrophosphate synthetase d0 (EC 2.5.1.29), encoded by ATKyr_1_3G39060.
- Diphosphate, Pyrophosphate + Geranylgeranyl_diphosphate + 8.19722 prot_G00921 → [PR0101] Isopentenyl_diphosphate + [PR010301] trans_trans-Farnesyl_diphosphate in the chloroplast. geranylgeranyl_pyrophosphate_synthetase_d0 (reversible) (EC 2.5.1.29), encoded by ATKyr_1_3G39060.
- [PR0101] Isopentenyl_diphosphate + [PR010301] trans_trans-Farnesyl_diphosphate + 8.45076 prot_G01093 → Diphosphate, Pyrophosphate + Geranylgeranyl_diphosphate in the chloroplast. geranylgeranyl pyrophosphate synthetase d0 (EC 2.5.1.29), encoded by ATKyr_1_4G44070.
- Diphosphate, Pyrophosphate + Geranylgeranyl_diphosphate + 8.45076 prot_G01093 → [PR0101] Isopentenyl_diphosphate + [PR010301] trans_trans-Farnesyl_diphosphate in the chloroplast. geranylgeranyl_pyrophosphate_synthetase_d0 (reversible) (EC 2.5.1.29), encoded by ATKyr_1_4G44070.
- [PR0101] Isopentenyl_diphosphate + [PR010301] trans_trans-Farnesyl_diphosphate + 11.6275 prot_Q76FS5 → Diphosphate, Pyrophosphate + Geranylgeranyl_diphosphate in the chloroplast. geranylgeranyl pyrophosphate synthetase d0 (EC 2.5.1.29), encoded by At1g17050.
- Diphosphate, Pyrophosphate + Geranylgeranyl_diphosphate + 11.6275 prot_Q76FS5 → [PR0101] Isopentenyl_diphosphate + [PR010301] trans_trans-Farnesyl_diphosphate in the chloroplast. geranylgeranyl_pyrophosphate_synthetase_d0 (reversible) (EC 2.5.1.29), encoded by At1g17050.
- [PR0101] Isopentenyl_diphosphate + [PR010301] trans_trans-Farnesyl_diphosphate + 11.2293 prot_Q8S948 → Diphosphate, Pyrophosphate + Geranylgeranyl_diphosphate in the chloroplast. geranylgeranyl pyrophosphate synthetase d0 (EC 2.5.1.29), encoded by At1g78510.
- Diphosphate, Pyrophosphate + Geranylgeranyl_diphosphate + 11.2293 prot_Q8S948 → [PR0101] Isopentenyl_diphosphate + [PR010301] trans_trans-Farnesyl_diphosphate in the chloroplast. geranylgeranyl_pyrophosphate_synthetase_d0 (reversible) (EC 2.5.1.29), encoded by At1g78510.
- [PR0101] Isopentenyl_diphosphate + [PR010301] trans_trans-Farnesyl_diphosphate + 7.39722 prot_G00987 + 8.45076 prot_G01093 → Diphosphate, Pyrophosphate + Geranylgeranyl_diphosphate in the chloroplast. geranylgeranyl pyrophosphate synthetase d0 (EC 2.5.1.29), encoded by ATKyr_1_4G44070 and ATKyr_1_4G45730.
- Diphosphate, Pyrophosphate + Geranylgeranyl_diphosphate + 7.39722 prot_G00987 + 8.45076 prot_G01093 → [PR0101] Isopentenyl_diphosphate + [PR010301] trans_trans-Farnesyl_diphosphate in the chloroplast. geranylgeranyl_pyrophosphate_synthetase_d0 (reversible) (EC 2.5.1.29), encoded by ATKyr_1_4G44070 and ATKyr_1_4G45730.